iCre1355_mixo (FarukEfe/McMasterU-iGEM-2025-Modelling): Cofactor recycling
Organism: Chlamydomonas reinhardtii
4 reactions and 11 genes.

1. ferrocytochrome c recycle, chloroplast (CY_focytc_h)
   Ferricytochrome c <=> Ferrocytochrome c  (chloroplast)
   Genes: Cre16.g670950.t1.2 or Cre16.g651050.t1.2

2. ferrocytochrome b5 recycle, cytosol (CY_focytb5_c)
   Ferricytochrome b5 <=> Ferrocytochrome b5  (cytosol)
   Genes: Cre16.g659350.t1.2 or Cre16.g659300.t1.1 or Cre13.g574800.t1.2 or Cre13.g574800.t2.1 or Cre13.g586550.t1.2 or Cre16.g659250.t1.2

3. electron transfer flavoprotein (ETF)
   Electron transfer flavoprotein oxidized + Flavin adenine dinucleotide reduced => Electron transfer flavoprotein reduced + Flavin adenine dinucleotide oxidized  (mitochondria)
   Genes: Cre16.g687950.t1.2 and Cre12.g554953.t1.1

4. Electron transfer flavoprotein-ubiquinone oxidoreductase (ETFQO)
   Electron transfer flavoprotein reduced + Ubiquinone => Electron transfer flavoprotein oxidized + Ubiquinol  (mitochondria)
   Genes: Cre02.g094300.t1.2

Genes: Cre16.g670950.t1.2, Cre16.g651050.t1.2, Cre16.g659350.t1.2, Cre16.g659300.t1.1, Cre13.g574800.t1.2, Cre13.g574800.t2.1, Cre13.g586550.t1.2, Cre16.g659250.t1.2, Cre16.g687950.t1.2, Cre12.g554953.t1.1, Cre02.g094300.t1.2